Porphyrin and chlorophyll metabolism in Klebsiella michiganensis 1 (metagenomic species pangenome msp_0633)
Subsystem of Gut microbiome atlas model msp_0633, a genome-scale metabolic model of Klebsiella michiganensis 1 (metagenomic species pangenome msp_0633). It holds 17 reactions.
The model file names no subsystems; reactions are grouped by the subsystem or pathway that their identifiers have in BiGG, VMH, KEGG or MetaCyc, so a group may be only a fragment of its pathway.

1. 5-Aminolevulinate hydro-lyase(adding 5-aminolevulinate and, EC 4.2.1.24
   2 5-Aminolevulinate => 2 H2O + H+ + Porphobilinogen  (cytosol)

2. Porphobilinogen ammonia-lyase (polymerizing), EC 2.5.1.61, 4.3.1.8
   H2O + 4 Porphobilinogen => 4 NH3 + Hydroxymethylbilane  (cytosol)

3. Hydroxymethylbilane hydro-lyase(cyclizing), EC 4.2.1.75
   Hydroxymethylbilane <=> H2O + UroporphyrinogenIII  (cytosol)

4. Uroporphyrinogen-III carboxy-lyase, EC 4.1.1.37
   4 H+ + UroporphyrinogenIII <=> 4 CO2 + CoproporphyrinogenIII  (cytosol)

5. coproporphyrinogen-III:S-adenosyl-L-methionine, EC 1.3.99.22
   2 S-Adenosyl-L-methionine + CoproporphyrinogenIII <=> 2 CO2 + 2 L-Methionine + ProtoporphyrinogenIX + 2 5'-Deoxyadenosine  (cytosol)

6. Protoporphyrin ferro-lyase, EC 4.99.1.1
   Protoporphyrin + Fe2+ => Heme + 2 H+  (cytosol)

7. (S)-4-Amino-5-oxopentanoate 4,5-aminomutase, EC 5.4.3.8
   5-Aminolevulinate <=> L-Glutamate1-semialdehyde  (cytosol)

8. L-glutamate-semialdehyde: NADP+, EC 1.2.1.70
   NADPH + H+ + L-Glutamyl-tRNA-Glu <=> NADP + L-Glutamate1-semialdehyde + tRNA-Glu  (cytosol)

9. L-Glutamate:tRNA(Glu) ligase (AMP-forming), EC 6.1.1.17, 6.1.1.24
   ATP + L-Glutamate + H+ + tRNA-Glu => PPi + AMP + L-Glutamyl-tRNA-Glu  (cytosol)

10. alpha-ribazole 5-phosphate phosphatase, EC 3.1.3.73
   H2O + alpha-Ribazole 5'-phosphate => Phosphate + H+ + alpha-Ribazole  (cytosol)

11. Uroporphyrinogen I carboxy-lyase, EC 4.1.1.37
   4 H+ + UroporphyrinogenI <=> 4 CO2 + CoproporphyrinogenI  (cytosol)

12. sirohydrochlorin cobalt-lyase, EC 4.99.1.3
   Cobalt-precorrin 2 => 2 H+ + Co2+ + Sirohydrochlorin  (cytosol)

13. chlorophyllide-a:NADP+ oxidoreductase, EC 1.3.1.75
   NADP + Chlorophyllide => NADPH + H+ + Divinyl chlorophyllide a  (cytosol)

14. chlorophyllide-a:NADP+ oxidoreductase, EC 1.3.1.75
   NADP + Protochlorophyllide => NADPH + H+ + Divinylprotochlorophyllide  (cytosol)

15. cob(I)alamin adenosyltransferase, EC 2.5.1.17
   ATP + Cbl <=> Calomide + Triphosphate  (cytosol)

16. ATP:cob(I)yrinic acid-a,c-diamide Cobeta-adenosyltransferase, EC 2.5.1.17
   Triphosphate + Adenosyl cobyrinate diamide => ATP + Cob(I)yrinate diamide  (cytosol)

17. ATP:cobinamide Cobeta-adenosyltransferase, EC 2.5.1.17
   Triphosphate + Adenosyl cobinamide => ATP + Cobinamide  (cytosol)